One subsystem of AGORA2 Cutibacterium acnes HL002PA3, a genome-scale metabolic model of Cutibacterium acnes HL002PA3, version 2.01: 10 reactions and 13 genes.

1. 2-Aminomuconate Reductase, EC 1.5.1.-
   2-aminomuconate(2-) + H2O + H+ + NADPH -> 2-oxoadipate(2-) + NADP+ + Ammonium  (cytosol)
   Genes: WP_002515153.1
   KEGG R01938; MetaNetX MNXR95807

2. 5-(2-Formylethyl)-4,6-dihydroxypicolinate: NADP+ Oxidoreductase
   5-(beta-Formylethyl)-4,6-dihydroxypicolinate + H2O + NADP+ <-> 5-(beta-Carboxyethyl)-4,6-dihydroxypicolinate + 2 H+ + NADPH  (cytosol)
   Genes: HMPREF9615_RS05615 or WP_011183651.1

3. 5-(2-Formylethyl)-4,6-dihydroxypicolinate: NAD+ Oxidoreductase
   5-(beta-Formylethyl)-4,6-dihydroxypicolinate + H2O + NAD+ <-> 5-(beta-Carboxyethyl)-4,6-dihydroxypicolinate + 2 H+ + NADH  (cytosol)
   Genes: HMPREF9615_RS05615 or WP_011183651.1

4. Catalase, EC 1.11.1.6
   2 3-hydroxyanthranilate + 4 O2 -> Cinnavalininate + 2 Hydrogen peroxide + 4 H+ + 2 superoxide  (cytosol)
   Genes: WP_002515777.1 or HMPREF9615_RS06680
   KEGG R02670

5. phosphoribosylanthranilate isomerase, EC 5.3.1.24
   N-(5-Phospho-D-ribosyl)anthranilate <-> 1-(2-Carboxyphenylamino)-1-deoxy-D-ribulose 5-phosphate  (cytosol)
   Genes: 765117.3.1696_7.peg
   MetaNetX MNXR4422

6. indole-3-glycerol-phosphate synthase, EC 4.1.1.48
   1-(2-Carboxyphenylamino)-1-deoxy-D-ribulose 5-phosphate + H+ -> C-(3-Indolyl)-glycerol 3-phosphate + CO2 + H2O  (cytosol)
   Genes: 765117.3.1724_9.peg
   MetaNetX MNXR3091

7. tryptophan synthase (indoleglycerol phosphate), EC 4.2.1.20
   C-(3-Indolyl)-glycerol 3-phosphate + L-serine -> Glyceraldehyde 3-phosphate + H2O + L-tryptophan  (cytosol)
   Genes: 765117.3.1722_10.peg or 765117.3.1723_11.peg
   MetaNetX MNXR7565

8. (1S,2R)-1-C-(indol-3-yl)glycerol 3-phosphate, EC 4.2.1.20
   C-(3-Indolyl)-glycerol 3-phosphate <-> Glyceraldehyde 3-phosphate + Indole  (cytosol)
   Genes: (HMPREF9615_RS03210 and HMPREF9615_RS03215) or HMPREF9615_RS05690
   MetaNetX MNXR9546

9. tryptophan synthase (indole), EC 4.2.1.122, 4.2.1.20
   Indole + L-serine -> H2O + L-tryptophan  (cytosol)
   Genes: (HMPREF9615_RS03215 and HMPREF9615_RS03210) or HMPREF9615_RS05690

10. Tryptophanase (L-tryptophan) irreversible
   H2O + L-tryptophan -> Indole + Ammonium + Pyruvate  (cytosol)
   Genes: HMPREF9615_RS02900

Subsystem: Tryptophan metabolism